# De Novo Triacylglycerol Biosynthesis TG(14:0/20:3(5Z,8Z,11Z)/18:1(11Z)) (SMP0151170, PW152839)

Organism: Bos taurus
Category: Metabolite Pathway / Metabolic
Propagated by homology from SMP0016527

## Reactions among these elements
1. Dihydroxyacetone phosphate + NADH => Glycerol 3-phosphate + NAD; catalysed by Glycerol-3-phosphate dehydrogenase [NAD(+)], cytoplasmic (GPD1)
2. Tetradecanoyl-CoA  + Glycerol 3-phosphate => Coenzyme A + LysoPA(14:0/0:0); catalysed by Glycerol-3-phosphate acyltransferase (GNPAT), glycerol-3-phosphate acyltransferase
3. LysoPA(14:0/0:0) + Meadoyl-CoA => Coenzyme A + PA(14:0/20:3(5Z,8Z,11Z)); catalysed by 1-Acyl-sn-glycerol-3-phosphate acyltransferase (AGPAT1)
4. PA(14:0/20:3(5Z,8Z,11Z)) + Water => DG(14:0/20:3(5Z,8Z,11Z)/0:0) + Phosphate; catalysed by Phosphatidate phosphatase
5. DG(14:0/20:3(5Z,8Z,11Z)/0:0) + cis-Vaccenoyl-CoA => TG(14:0/20:3(5Z,8Z,11Z)/18:1(11Z)) + Coenzyme A; catalysed by Diacylglycerol O-acyltransferase

## Proteins
Glycerol-3-phosphate dehydrogenase [NAD(+)], cytoplasmic (GPD1, Q5EA88)

## Metabolites
cis-Vaccenoyl-CoA; Coenzyme A; DG(14:0/20:3(5Z,8Z,11Z)/0:0); Dihydroxyacetone phosphate; Glycerol 3-phosphate; Hydrogen Ion; LysoPA(14:0/0:0); Meadoyl-CoA; NAD; NADH; PA(14:0/20:3(5Z,8Z,11Z)); Phosphate; Tetradecanoyl-CoA ; TG(14:0/20:3(5Z,8Z,11Z)/18:1(11Z)); Water

## Description
A triglyceride (TG, triacylglycerol, TAG, or triacylglyceride) is an ester derived from glycerol and three fatty acids. Triglycerides are the main constituents of body fat in humans and other animals, as well as vegetable fat. They are also present in the blood to enable the bidirectional transference of adipose fat and blood glucose from the liver, and are a major component of human skin oils. (Wikipedia) De novo biosynthesis of triglycerides is also known as the phosphatidic acid pathway, and it is mainly associated with the liver and adipose tissue. All membrane-localized enzymes are coloured dark green in the image. First, dihydroxyacetone phosphate (or glycerone phosphate) from glycolysis is used by the cytosolic enzyme glycerol-3-phosphate dehydrogenase [NAD(+)] to synthesize sn-glycerol 3-phosphate. Second, the mitochondrial outer membrane enzyme glycerol-3-phosphate acyltransferase esterifies an acyl-group to the sn-1 position of sn-glycerol 3-phosphate to form 1-acyl-sn-glycerol 3-phosphate (lysophosphatidic acid or LPA). The next three steps are localized to the endoplasmic reticulum membrane. The enzyme 1-acyl-sn-glycerol-3-phosphate acyltransferase converts LPA into phosphatidic acid (1,2-diacyl-sn-glycerol 3-phosphate) by esterifying an acyl-group to the sn-2 position of the glycerol backbone. Next, magnesium-dependent phosphatidate phosphatase catalyzes the conversion of phosphatidic acid into diacylglycerol. Last, the enzyme diacylglycerol O-acyltransferase synthesizes triacylglycerol from diacylglycerol and a fatty acyl-CoA.

## References
PMID 16305752, PMID 16276094, PMID 11860120, PMID 19393038, PMID 11827942, PMID 12077321